Pathway: Biosynthesis of secondary metabolites - Podospora pseudopauciseta (part 1 of 3)
KEGG pathway ppsp01110
Organism: Podospora pseudopauciseta (Eukaryotes > Fungi > Ascomycetes > Sordariomycetes)
Genes are placed on KEGG's reference pathway by orthology. The organism may not use every step.
Only part of this genome's gene assignments is listed here.
Class: Pathway map

Histidine biosynthesis, PRPP => histidine (module M00026, complete in this genome)
Step 1: 5-Phospho-alpha-D-ribose 1-diphosphate <=> 1-(5-Phospho-D-ribosyl)-ATP. 1-(5-Phospho-D-ribosyl)-ATP + Diphosphate <=> ATP + 5-Phospho-alpha-D-ribose 1-diphosphate (R01071, EC 2.4.2.17). Catalysed by ATP phosphoribosyltransferase: HIS1 (QC763_112370).
Step 2: 1-(5-Phospho-D-ribosyl)-ATP <=> Phosphoribosyl-AMP. 1-(5-Phospho-D-ribosyl)-ATP + H2O <=> Phosphoribosyl-AMP + Diphosphate (R04035, EC 3.6.1.31). Catalysed by phosphoribosyl-ATP pyrophosphohydrolase / phosphoribosyl-AMP cyclohydrolase / histidinol dehydrogenase: HIS4 (QC763_111510).
Step 3: Phosphoribosyl-AMP <=> 5-(5-Phospho-D-ribosylaminoformimino)-1-(5-phosphoribosyl)-imidazole-4-carboxamide. Phosphoribosyl-AMP + H2O <=> 5-(5-Phospho-D-ribosylaminoformimino)-1-(5-phosphoribosyl)-imidazole-4-carboxamide (R04037, EC 3.5.4.19). Catalysed by phosphoribosyl-ATP pyrophosphohydrolase / phosphoribosyl-AMP cyclohydrolase / histidinol dehydrogenase: HIS4.
Step 4: 5-(5-Phospho-D-ribosylaminoformimino)-1-(5-phosphoribosyl)-imidazole-4-carboxamide <=> N-(5'-Phospho-D-1'-ribulosylformimino)-5-amino-1-(5''-phospho-D-ribosyl)-4-imidazolecarboxamide (R04640, EC 5.3.1.16). Catalysed by phosphoribosylformimino-5-aminoimidazole carboxamide ribotide isomerase: HIS6 (QC763_701710).
Step 5: N-(5'-Phospho-D-1'-ribulosylformimino)-5-amino-1-(5''-phospho-D-ribosyl)-4-imidazolecarboxamide <=> D-erythro-1-(Imidazol-4-yl)glycerol 3-phosphate. N-(5'-Phospho-D-1'-ribulosylformimino)-5-amino-1-(5''-phospho-D-ribosyl)-4-imidazolecarboxamide + L-Glutamine <=> D-erythro-1-(Imidazol-4-yl)glycerol 3-phosphate + 1-(5'-Phosphoribosyl)-5-amino-4-imidazolecarboxamide + L-Glutamate (R04558, EC 4.3.2.10). Catalysed by imidazole glycerol-phosphate synthase: HIS7 (QC763_213640).
Step 6: D-erythro-1-(Imidazol-4-yl)glycerol 3-phosphate <=> 3-(Imidazol-4-yl)-2-oxopropyl phosphate. D-erythro-1-(Imidazol-4-yl)glycerol 3-phosphate <=> 3-(Imidazol-4-yl)-2-oxopropyl phosphate + H2O (R03457, EC 4.2.1.19). Catalysed by imidazoleglycerol-phosphate dehydratase: HIS3 (QC763_202860).
Step 7: 3-(Imidazol-4-yl)-2-oxopropyl phosphate <=> L-Histidinol phosphate. L-Histidinol phosphate + 2-Oxoglutarate <=> 3-(Imidazol-4-yl)-2-oxopropyl phosphate + L-Glutamate (R03243, EC 2.6.1.9). Catalysed by histidinol-phosphate aminotransferase: HIS5 (QC763_122590).
Step 8: L-Histidinol phosphate <=> L-Histidinol. Reaction R03013.
Step 9: L-Histidinol <=> L-Histidinal. L-Histidinol + NAD+ <=> L-Histidinal + NADH + H+ (R03012, EC 1.1.1.23). Catalysed by phosphoribosyl-ATP pyrophosphohydrolase / phosphoribosyl-AMP cyclohydrolase / histidinol dehydrogenase: HIS4.
Step 10: L-Histidinal <=> L-Histidine. L-Histidinal + H2O + NAD+ <=> L-Histidine + NADH + H+ (R01163, EC 1.1.1.23). Catalysed by phosphoribosyl-ATP pyrophosphohydrolase / phosphoribosyl-AMP cyclohydrolase / histidinol dehydrogenase: HIS4.

Heme biosynthesis, animals and fungi, glycine => heme (module M00868, complete in this genome)
Step 1: Glycine <=> 5-Aminolevulinate. Succinyl-CoA + Glycine <=> 5-Aminolevulinate + CoA + CO2 (R00830, EC 2.3.1.37). Catalysed by 5-aminolevulinate synthase: HEM1 (QC763_702200).
Step 2: 5-Aminolevulinate <=> Porphobilinogen. 2 5-Aminolevulinate <=> Porphobilinogen + 2 H2O (R00036, EC 4.2.1.24). Catalysed by porphobilinogen synthase: HEM2 (QC763_201370).
Step 3: Porphobilinogen <=> Hydroxymethylbilane. 4 Porphobilinogen + H2O <=> Hydroxymethylbilane + 4 Ammonia (R00084, EC 2.5.1.61). Catalysed by hydroxymethylbilane synthase: HEM3_1 (QC763_206210).
Step 4: Hydroxymethylbilane <=> Uroporphyrinogen III. Hydroxymethylbilane <=> Uroporphyrinogen III + H2O (R03165, EC 4.2.1.75). Catalysed by uroporphyrinogen-III synthase: HEM4 (QC763_505700).
Step 5: Uroporphyrinogen III <=> Coproporphyrinogen III. Uroporphyrinogen III <=> Coproporphyrinogen III + 4 CO2 (R03197, EC 4.1.1.37). Catalysed by uroporphyrinogen decarboxylase: HEM12 (QC763_107570).
Step 6: Coproporphyrinogen III <=> Protoporphyrinogen IX. Coproporphyrinogen III + Oxygen <=> Protoporphyrinogen IX + 2 CO2 + 2 H2O (R03220, EC 1.3.3.3). Catalysed by coproporphyrinogen III oxidase: HEM13 (QC763_305260).
Step 7: Protoporphyrinogen IX <=> Protoporphyrin. Protoporphyrinogen IX + 3 Oxygen <=> Protoporphyrin + 3 Hydrogen peroxide (R03222, EC 1.3.3.4). Catalysed by protoporphyrinogen/coproporphyrinogen III oxidase: HEM14 (QC763_109550).
Step 8: Protoporphyrin <=> Heme. Protoporphyrin + Fe2+ <=> Heme + 2 H+ (R00310, EC 4.98.1.1). Catalysed by protoporphyrin/coproporphyrin ferrochelatase: HEM15 (QC763_606190).

Shikimate pathway, phosphoenolpyruvate + erythrose-4P => chorismate (module M00022, complete in this genome)
Step 1: Phosphoenolpyruvate + D-Erythrose 4-phosphate <=> 2-Dehydro-3-deoxy-D-arabino-heptonate 7-phosphate. Phosphoenolpyruvate + D-Erythrose 4-phosphate + H2O <=> 2-Dehydro-3-deoxy-D-arabino-heptonate 7-phosphate + Orthophosphate (R01826, EC 2.5.1.54). Catalysed by 3-deoxy-7-phosphoheptulonate synthase: ARO8_1 (QC763_103530), ARO3 (QC763_112560), ARO4 (QC763_403540).
Step 2: 2-Dehydro-3-deoxy-D-arabino-heptonate 7-phosphate <=> 3-Dehydroquinate. 2-Dehydro-3-deoxy-D-arabino-heptonate 7-phosphate <=> 3-Dehydroquinate + Orthophosphate (R03083, EC 4.2.3.4). Catalysed by pentafunctional AROM polypeptide: ARO1 (QC763_605280).
Step 3: 3-Dehydroquinate <=> 3-Dehydroshikimate. 3-Dehydroquinate <=> 3-Dehydroshikimate + H2O (R03084, EC 4.2.1.10). Catalysed by 3-dehydroquinate dehydratase I: QC763_210000; pentafunctional AROM polypeptide: ARO1.
Step 4: 3-Dehydroshikimate <=> Shikimate. Shikimate + NADP+ <=> 3-Dehydroshikimate + NADPH + H+ (R02413, EC 1.1.1.25). Catalysed by pentafunctional AROM polypeptide: ARO1.
Step 5: Shikimate <=> Shikimate 3-phosphate. ATP + Shikimate <=> ADP + Shikimate 3-phosphate (R02412, EC 2.7.1.71). Catalysed by pentafunctional AROM polypeptide: ARO1.
Step 6: Shikimate 3-phosphate <=> 5-O-(1-Carboxyvinyl)-3-phosphoshikimate. Phosphoenolpyruvate + Shikimate 3-phosphate <=> Orthophosphate + 5-O-(1-Carboxyvinyl)-3-phosphoshikimate (R03460, EC 2.5.1.19). Catalysed by pentafunctional AROM polypeptide: ARO1.
Step 7: 5-O-(1-Carboxyvinyl)-3-phosphoshikimate <=> Chorismate. 5-O-(1-Carboxyvinyl)-3-phosphoshikimate <=> Chorismate + Orthophosphate (R01714, EC 4.2.3.5). Catalysed by chorismate synthase: ARO2 (QC763_309770).

C5 isoprenoid biosynthesis, mevalonate pathway (module M00095, complete in this genome)
Step 1: Acetyl-CoA <=> Acetoacetyl-CoA. 2 Acetyl-CoA <=> CoA + Acetoacetyl-CoA (R00238, EC 2.3.1.16, 2.3.1.9). Catalysed by acetyl-CoA C-acetyltransferase: ERG10 (QC763_108990); acetyl-CoA acyltransferase 1: POT1 (QC763_0066430).
Step 2: Acetoacetyl-CoA + Acetyl-CoA <=> (S)-3-Hydroxy-3-methylglutaryl-CoA. (S)-3-Hydroxy-3-methylglutaryl-CoA + CoA <=> Acetyl-CoA + H2O + Acetoacetyl-CoA (R01978, EC 2.3.3.10). Catalysed by hydroxymethylglutaryl-CoA synthase: ERG13 (QC763_408290).
Step 3: (S)-3-Hydroxy-3-methylglutaryl-CoA <=> (R)-Mevalonate. (R)-Mevalonate + CoA + 2 NADP+ <=> (S)-3-Hydroxy-3-methylglutaryl-CoA + 2 NADPH + 2 H+ (R02082, EC 1.1.1.34). Catalysed by hydroxymethylglutaryl-CoA reductase (NADPH): HMG1 (QC763_104850).
Step 4: (R)-Mevalonate <=> (R)-5-Phosphomevalonate. ATP + (R)-Mevalonate <=> ADP + (R)-5-Phosphomevalonate (R02245, EC 2.7.1.36). Catalysed by mevalonate kinase: ERG12 (QC763_209280).
Step 5: (R)-5-Phosphomevalonate <=> (R)-5-Diphosphomevalonate. ATP + (R)-5-Phosphomevalonate <=> ADP + (R)-5-Diphosphomevalonate (R03245, EC 2.7.4.2). Catalysed by phosphomevalonate kinase: ERG8 (QC763_300710).
Step 6: (R)-5-Diphosphomevalonate <=> Isopentenyl diphosphate. ATP + (R)-5-Diphosphomevalonate <=> ADP + Orthophosphate + Isopentenyl diphosphate + CO2 (R01121, EC 4.1.1.33). Catalysed by diphosphomevalonate decarboxylase: MVD1 (QC763_502620).
Step 7: Isopentenyl diphosphate <=> Dimethylallyl diphosphate (R01123, EC 5.3.3.2). Catalysed by isopentenyl-diphosphate Delta-isomerase: IDI1 (QC763_603020).

Valine/isoleucine biosynthesis, pyruvate => valine / 2-oxobutanoate => isoleucine (module M00019, complete in this genome)
Step 1: Pyruvate <=> (S)-2-Acetolactate. (S)-2-Acetolactate + CO2 <=> 2 Pyruvate (R00226, EC 2.2.1.6). Catalysed by acetolactate synthase I/II/III large subunit: ILV2 (QC763_303200); acetolactate synthase I/III small subunit: ILV6 (QC763_306450).
Step 2: (S)-2-Acetolactate <=> 3-Hydroxy-3-methyl-2-oxobutanoic acid (R05071, EC 1.1.1.86). Catalysed by ketol-acid reductoisomerase: ILV5 (QC763_201050).
Step 3: 3-Hydroxy-3-methyl-2-oxobutanoic acid <=> (R)-2,3-Dihydroxy-3-methylbutanoate. (R)-2,3-Dihydroxy-3-methylbutanoate + NADP+ <=> 3-Hydroxy-3-methyl-2-oxobutanoic acid + NADPH + H+ (R04440, EC 1.1.1.86). Catalysed by ketol-acid reductoisomerase: ILV5.
  Alternative to steps 2-3: (S)-2-Acetolactate => (R)-2,3-Dihydroxy-3-methylbutanoate. (R)-2,3-Dihydroxy-3-methylbutanoate + NADP+ <=> (S)-2-Acetolactate + NADPH + H+ (R04439, EC 1.1.1.86). Catalysed by ketol-acid reductoisomerase: ILV5.
Step 4: (R)-2,3-Dihydroxy-3-methylbutanoate <=> 3-Methyl-2-oxobutanoic acid. Reaction R04441.
Step 5: 3-Methyl-2-oxobutanoic acid <=> L-Valine. Reaction R01214.
Step 6: New starting compound: 2-Oxobutanoate <=> (S)-2-Aceto-2-hydroxybutanoate. Pyruvate + 2-Oxobutanoate <=> (S)-2-Aceto-2-hydroxybutanoate + CO2 (R08648, EC 2.2.1.6). Catalysed by acetolactate synthase I/II/III large subunit: ILV2; acetolactate synthase I/III small subunit: ILV6.
Step 7: (S)-2-Aceto-2-hydroxybutanoate <=> (R)-3-Hydroxy-3-methyl-2-oxopentanoate (R05069, EC 1.1.1.86). Catalysed by ketol-acid reductoisomerase: ILV5.
Step 8: (R)-3-Hydroxy-3-methyl-2-oxopentanoate <=> (R)-2,3-Dihydroxy-3-methylpentanoate. (R)-2,3-Dihydroxy-3-methylpentanoate + NADP+ <=> (R)-3-Hydroxy-3-methyl-2-oxopentanoate + NADPH + H+ (R05068, EC 1.1.1.86). Catalysed by ketol-acid reductoisomerase: ILV5.
Step 9: (R)-2,3-Dihydroxy-3-methylpentanoate <=> (S)-3-Methyl-2-oxopentanoic acid. Reaction R05070.
Step 10: (S)-3-Methyl-2-oxopentanoic acid <=> L-Isoleucine. Reaction R02199.

Tryptophan biosynthesis, chorismate => tryptophan (module M00023, complete in this genome)
Step 1: Chorismate <=> Anthranilate. Chorismate + Ammonia <=> Anthranilate + Pyruvate + H2O (R00985, EC 4.1.3.27). Catalysed by anthranilate synthase component I: TRP2_1 (QC763_401890); anthranilate synthase / indole-3-glycerol phosphate synthase / phosphoribosylanthranilate isomerase: TRP3_2 (QC763_710910). Alternatively: Chorismate + L-Glutamine <=> Anthranilate + Pyruvate + L-Glutamate (R00986, EC 4.1.3.27). Catalysed by anthranilate synthase component I: TRP2_1; anthranilate synthase / indole-3-glycerol phosphate synthase / phosphoribosylanthranilate isomerase: TRP3_2.
Step 2: Anthranilate <=> N-(5-Phospho-D-ribosyl)anthranilate. N-(5-Phospho-D-ribosyl)anthranilate + Diphosphate <=> Anthranilate + 5-Phospho-alpha-D-ribose 1-diphosphate (R01073, EC 2.4.2.18). Catalysed by anthranilate phosphoribosyltransferase: TRP4 (QC763_600890).
Step 3: N-(5-Phospho-D-ribosyl)anthranilate <=> 1-(2-Carboxyphenylamino)-1-deoxy-D-ribulose 5-phosphate (R03509, EC 5.3.1.24). Catalysed by anthranilate synthase / indole-3-glycerol phosphate synthase / phosphoribosylanthranilate isomerase: TRP3_2.
Step 4: 1-(2-Carboxyphenylamino)-1-deoxy-D-ribulose 5-phosphate <=> Indoleglycerol phosphate. 1-(2-Carboxyphenylamino)-1-deoxy-D-ribulose 5-phosphate <=> Indoleglycerol phosphate + CO2 + H2O (R03508, EC 4.1.1.48). Catalysed by anthranilate synthase / indole-3-glycerol phosphate synthase / phosphoribosylanthranilate isomerase: TRP3_2.
Step 5: Indoleglycerol phosphate <=> L-Tryptophan. L-Serine + Indoleglycerol phosphate <=> L-Tryptophan + D-Glyceraldehyde 3-phosphate + H2O (R02722, EC 4.2.1.20). Catalysed by tryptophan synthase: TRP3_1 (QC763_311330).

Glyoxylate cycle (module M00012, complete in this genome)
Step 1: Acetyl-CoA + Oxaloacetate <=> Citrate. Citrate + CoA <=> Acetyl-CoA + H2O + Oxaloacetate (R00351, EC 2.3.3.5). Catalysed by 2-methylcitrate synthase: CIT3 (QC763_610000).
Step 2: Citrate <=> cis-Aconitate. Citrate <=> cis-Aconitate + H2O (R01325, EC 4.2.1.3). Catalysed by aconitate hydratase: ACO1 (QC763_505970).
Step 3: cis-Aconitate <=> Isocitrate. Isocitrate <=> cis-Aconitate + H2O (R01900, EC 4.2.1.3). Catalysed by aconitate hydratase: ACO1.
Step 4: Isocitrate <=> Glyoxylate. Isocitrate <=> Succinate + Glyoxylate (R00479, EC 4.1.3.1). Catalysed by isocitrate/methylisocitrate lyase: ICL1 (QC763_212610), ICL2 (QC763_610010).
Step 5: Acetyl-CoA + Glyoxylate <=> (S)-Malate. (S)-Malate + CoA <=> Acetyl-CoA + H2O + Glyoxylate (R00472, EC 2.3.3.9). Catalysed by malate synthase: ACU9 (QC763_119310).
Step 6: (S)-Malate <=> Oxaloacetate. (S)-Malate + NAD+ <=> Oxaloacetate + NADH + H+ (R00342, EC 1.1.1.37). Catalysed by malate dehydrogenase: QC763_710620.

Leucine biosynthesis, 2-oxoisovalerate => 2-oxoisocaproate (module M00432, complete in this genome)
Step 1: 3-Methyl-2-oxobutanoic acid + Acetyl-CoA <=> alpha-Isopropylmalate. alpha-Isopropylmalate + CoA <=> Acetyl-CoA + 3-Methyl-2-oxobutanoic acid + H2O (R01213, EC 2.3.3.13). Catalysed by 2-isopropylmalate synthase: LEU4 (QC763_119640).
Step 2: alpha-Isopropylmalate <=> (2R,3S)-3-Isopropylmalate. alpha-Isopropylmalate <=> 2-Isopropylmaleate + H2O (R03968, EC 4.2.1.33). Catalysed by 3-isopropylmalate dehydratase: LEU1 (QC763_303650). Then: (2R,3S)-3-Isopropylmalate <=> 2-Isopropylmaleate + H2O (R04001, EC 4.2.1.33). Catalysed by 3-isopropylmalate dehydratase: LEU1.
Step 3: (2R,3S)-3-Isopropylmalate => 4-Methyl-2-oxopentanoate. (2R,3S)-3-Isopropylmalate + NAD+ <=> (2S)-2-Isopropyl-3-oxosuccinate + NADH + H+ (R04426, EC 1.1.1.85). Catalysed by 3-isopropylmalate dehydrogenase: LEU2 (QC763_708770). Then: 4-Methyl-2-oxopentanoate + CO2 <=> (2S)-2-Isopropyl-3-oxosuccinate (R01652). Non-enzymatic.

C10-C20 isoprenoid biosynthesis, non-plant eukaryotes (module M00367, complete in this genome)
Step 1: Dimethylallyl diphosphate + Isopentenyl diphosphate <=> Geranyl diphosphate. Dimethylallyl diphosphate + Isopentenyl diphosphate <=> Diphosphate + Geranyl diphosphate (R01658, EC 2.5.1.1). Catalysed by geranylgeranyl diphosphate synthase, type III: BTS1 (QC763_200610).
Step 2: Geranyl diphosphate + Isopentenyl diphosphate <=> trans,trans-Farnesyl diphosphate. Geranyl diphosphate + Isopentenyl diphosphate <=> Diphosphate + trans,trans-Farnesyl diphosphate (R02003, EC 2.5.1.10). Catalysed by geranylgeranyl diphosphate synthase, type III: BTS1.
Step 3: trans,trans-Farnesyl diphosphate + Isopentenyl diphosphate <=> Geranylgeranyl diphosphate. trans,trans-Farnesyl diphosphate + Isopentenyl diphosphate <=> Diphosphate + Geranylgeranyl diphosphate (R02061, EC 2.5.1.29). Catalysed by geranylgeranyl diphosphate synthase, type III: BTS1.

Phenylalanine biosynthesis, chorismate => phenylpyruvate => phenylalanine (module M00024, complete in this genome)
Step 1: Chorismate <=> Prephenate (R01715, EC 5.4.99.5). Catalysed by chorismate mutase: ARO7 (QC763_601790).
Step 2: Prephenate <=> Phenylpyruvate. Reaction R01373.
Step 3: Phenylpyruvate <=> L-Phenylalanine. L-Phenylalanine + 2-Oxoglutarate <=> Phenylpyruvate + L-Glutamate (R00694, EC 2.6.1.1, 2.6.1.5, 2.6.1.57, 2.6.1.9). Catalysed by histidinol-phosphate aminotransferase: HIS5; aromatic amino acid aminotransferase I / 2-aminoadipate transaminase: ARO8_2 (QC763_109500); aspartate aminotransferase, cytoplasmic: aat2 (QC763_301780); aspartate aminotransferase, mitochondrial: AAT1 (QC763_311290).

Ergocalciferol biosynthesis, FPP => ergosterol/ergocalciferol (module M00102, partly present)
Step 1: trans,trans-Farnesyl diphosphate <=> Presqualene diphosphate. 2 trans,trans-Farnesyl diphosphate <=> Diphosphate + Presqualene diphosphate (R00702, EC 2.5.1.21). Catalysed by farnesyl-diphosphate farnesyltransferase: ERG9 (QC763_504960).
Step 2: Presqualene diphosphate <=> Squalene. Presqualene diphosphate + NADPH + H+ <=> Diphosphate + Squalene + NADP+ (R02872, EC 2.5.1.21). Catalysed by farnesyl-diphosphate farnesyltransferase: ERG9.
Step 3: Squalene <=> (S)-2,3-Epoxysqualene. Squalene + Oxygen + [Reduced NADPH---hemoprotein reductase] <=> (S)-2,3-Epoxysqualene + [Oxidized NADPH---hemoprotein reductase] + H2O (R02874, EC 1.14.14.17). Catalysed by squalene monooxygenase: ERG1 (QC763_605940).
Step 4: (S)-2,3-Epoxysqualene <=> Lanosterol (R03199, EC 5.4.99.7). Catalysed by lanosterol synthase: ERG7 (QC763_207490).
Step 5: Lanosterol <=> 4,4-Dimethyl-5alpha-cholesta-8,14,24-trien-3beta-ol. Lanosterol + 3 [Reduced NADPH---hemoprotein reductase] + 3 Oxygen <=> 4,4-Dimethyl-5alpha-cholesta-8,14,24-trien-3beta-ol + Formate + 3 [Oxidized NADPH---hemoprotein reductase] + 4 H2O (R05640, EC 1.14.14.154). Catalysed by sterol 14alpha-demethylase: ERG11 (QC763_104470).
Step 6: 4,4-Dimethyl-5alpha-cholesta-8,14,24-trien-3beta-ol <=> 14-Demethyllanosterol. 14-Demethyllanosterol + NADP+ <=> 4,4-Dimethyl-5alpha-cholesta-8,14,24-trien-3beta-ol + NADPH + H+ (R05639, EC 1.3.1.70). Catalysed by Delta14-sterol reductase: ERG24 (QC763_703210).
Step 7: 14-Demethyllanosterol <=> 4alpha-Methylzymosterol-4-carboxylate. 14-Demethyllanosterol + 6 Ferrocytochrome b5 + 3 Oxygen + 6 H+ <=> 4alpha-Methylzymosterol-4-carboxylate + 6 Ferricytochrome b5 + 4 H2O (R07509, EC 1.14.18.9). Catalysed by methylsterol monooxygenase: ERG25 (QC763_606020).
Step 8: 4alpha-Methylzymosterol-4-carboxylate <=> 3-Keto-4-methylzymosterol. 4alpha-Methylzymosterol-4-carboxylate + NADP+ <=> 3-Keto-4-methylzymosterol + NADPH + H+ + CO2 (R07494, EC 1.1.1.170). Catalysed by sterol-4alpha-carboxylate 3-dehydrogenase (decarboxylating): ERG26 (QC763_113320).
Step 9: 3-Keto-4-methylzymosterol <=> 4alpha-Methylzymosterol. 3-Keto-4-methylzymosterol + NADPH + H+ <=> 4alpha-Methylzymosterol + NADP+ (R07495, EC 1.1.1.270). Catalysed by 3-keto steroid reductase: ERG27 (QC763_408110).
Step 10: 4alpha-Methylzymosterol <=> 4alpha-Carboxy-5alpha-cholesta-8,24-dien-3beta-ol. 4alpha-Methylzymosterol + 6 Ferrocytochrome b5 + 3 Oxygen + 6 H+ <=> 4alpha-Carboxy-5alpha-cholesta-8,24-dien-3beta-ol + 6 Ferricytochrome b5 + 4 H2O (R12403, EC 1.14.18.9). Catalysed by methylsterol monooxygenase: ERG25.
Step 11: 4alpha-Carboxy-5alpha-cholesta-8,24-dien-3beta-ol <=> Zymosterone. 4alpha-Carboxy-5alpha-cholesta-8,24-dien-3beta-ol + NADP+ <=> Zymosterone + NADPH + H+ + CO2 (R12404, EC 1.1.1.170). Catalysed by sterol-4alpha-carboxylate 3-dehydrogenase (decarboxylating): ERG26.
Step 12: Zymosterone <=> Zymosterol. Zymosterone + NADPH + H+ <=> Zymosterol + NADP+ (R12405, EC 1.1.1.270). Catalysed by 3-keto steroid reductase: ERG27.
Step 13: Zymosterol <=> Fecosterol. S-Adenosyl-L-methionine + Zymosterol <=> S-Adenosyl-L-homocysteine + Fecosterol (R04427, EC 2.1.1.41). Catalysed by sterol 24-C-methyltransferase: ERG6_1 (QC763_115810), ERG6_2 (QC763_124410).
Step 14: Fecosterol <=> Episterol (R07497). Catalysed by C-8 sterol isomerase: ERG2 (QC763_211010).
Step 15: Episterol <=> 5-Dehydroepisterol. Episterol + 2 Ferrocytochrome b5 + Oxygen + 2 H+ <=> 5-Dehydroepisterol + 2 Ferricytochrome b5 + 2 H2O (R07491, EC 1.14.19.20). Catalysed by Delta7-sterol 5-desaturase: ERG3 (QC763_710650).
Step 16: 5-Dehydroepisterol <=> Ergosta-5,7,22,24(28)-tetraen-3beta-ol. Reaction R07506.
Step 17: Ergosta-5,7,22,24(28)-tetraen-3beta-ol <=> Ergosterol. Ergosterol + NADP+ <=> Ergosta-5,7,22,24(28)-tetraen-3beta-ol + NADPH + H+ (R05641, EC 1.3.1.71). Catalysed by Delta24(24(1))-sterol reductase: ERG4 (QC763_202990).
Step 18: Ergosterol => Vitamin D2. Ergosterol + hn <=> Vitamin D2 (R03677). Non-enzymatic.

Aflatoxin biosynthesis, malonyl-CoA => aflatoxin B1 (module M00937, partly present)
Step 1: Malonyl-CoA <=> Norsolorinic acid anthrone. 7 Malonyl-CoA + Hexanoyl-[acp] <=> 7 CoA + Norsolorinic acid anthrone + Acyl-carrier protein + 7 CO2 + 2 H2O (R10239, EC 2.3.1.221). Catalysed by noranthrone synthase: QC763_207410.
Step 2: Norsolorinic acid anthrone <=> Norsolorinic acid. Norsolorinic acid anthrone + Oxygen <=> Norsolorinic acid + H2O (R10224, EC 1.13.12.20). Catalysed by noranthrone monooxygenase: QC763_207280.
Step 3: Norsolorinic acid <=> (1'S)-Averantin. Reaction R10309.
Step 4: (1'S)-Averantin <=> (1'S,5'S)-5'-Hydroxyaverantin. (1'S)-Averantin + [Reduced NADPH---hemoprotein reductase] + Oxygen <=> (1'S,5'S)-5'-Hydroxyaverantin + [Oxidized NADPH---hemoprotein reductase] + H2O (R10317, EC 1.14.14.116). Catalysed by averantin hydroxylase: QC763_207340.
Step 5: (1'S,5'S)-5'-Hydroxyaverantin <=> 5'-Oxoaverantin. (1'S,5'S)-5'-Hydroxyaverantin + NAD+ <=> 5'-Oxoaverantin + NADH + H+ (R10310, EC 1.1.1.352). Catalysed by 5'-hydroxyaverantin dehydrogenase: QC763_207330.
Step 6: From the product of step 3: (1'S)-Averantin <=> (1'S,5'R)-5'-Hydroxyaverantin. (1'S)-Averantin + [Reduced NADPH---hemoprotein reductase] + Oxygen <=> (1'S,5'R)-5'-Hydroxyaverantin + [Oxidized NADPH---hemoprotein reductase] + H2O (R10318, EC 1.14.14.116). Catalysed by averantin hydroxylase: QC763_207340.
Step 7: (1'S,5'R)-5'-Hydroxyaverantin <=> 5'-Oxoaverantin. (1'S,5'R)-5'-Hydroxyaverantin + NAD+ <=> 5'-Oxoaverantin + NADH + H+ (R10311, EC 1.1.1.352). Catalysed by 5'-hydroxyaverantin dehydrogenase: QC763_207330.
Step 8: 5'-Oxoaverantin <=> (1'S,5'S)-Averufin. 5'-Oxoaverantin <=> (1'S,5'S)-Averufin + H2O (R10475, EC 4.2.1.142). Catalysed by 5'-oxoaverantin cyclase / versicolorin B synthase: QC763_207270.
Step 9: (1'S,5'S)-Averufin <=> 1'-Hydroxyversicolorone. (1'S,5'S)-Averufin + NADPH + H+ + Oxygen <=> 1'-Hydroxyversicolorone + NADP+ + H2O (R10476). Catalysed by averufin monooxygenase: QC763_207400.
Step 10: 1'-Hydroxyversicolorone <=> Versiconal hemiacetal acetate. 1'-Hydroxyversicolorone + NADPH + H+ + Oxygen <=> Versiconal hemiacetal acetate + NADP+ + H2O (R10477). Catalysed by hydroxyversicolorone monooxygenase: QC763_207220.
Step 11: Versiconal hemiacetal acetate <=> Versiconal. Versiconal hemiacetal acetate + H2O <=> Versiconal + Acetate (R10401, EC 3.1.1.94). Catalysed by versiconal hemiacetal acetate esterase: QC763_207320.
Step 12: Versiconal <=> Versicolorin B. Versiconal <=> Versicolorin B + H2O (R10402, EC 4.2.1.143). Catalysed by 5'-oxoaverantin cyclase / versicolorin B synthase: QC763_207270.
Step 13: Versicolorin B <=> Versicolorin A. Versicolorin B + Oxygen + NADPH + H+ <=> Versicolorin A + NADP+ + 2 H2O (R10479). Catalysed by versicolorin B desaturase: QC763_207290.
Step 14: Versicolorin A <=> 6-Demethylsterigmatocystin (R10481). Catalysed by sterigmatocystin biosynthesis cytochrome P450 monooxygenase: QC763_207260; oxidoreductase AflX: QC763_207440; oxidoreductase AflY: QC763_207450.
Step 15: 6-Demethylsterigmatocystin <=> Sterigmatocystin. S-Adenosyl-L-methionine + 6-Demethylsterigmatocystin <=> S-Adenosyl-L-homocysteine + Sterigmatocystin (R03112, EC 2.1.1.109). Catalysed by demethylsterigmatocystin 6-O-methyltransferase: QC763_207430.
Step 16: Sterigmatocystin <=> O-Methylsterigmatocystin. Reaction R03111.
Step 17: O-Methylsterigmatocystin <=> Aflatoxin B1. Reaction R10319.

Riboflavin biosynthesis, plants and bacteria, GTP => riboflavin/FMN/FAD (module M00125, partly present)
Step 1: GTP <=> 2,5-Diamino-6-(5-phospho-D-ribosylamino)pyrimidin-4(3H)-one. GTP + 4 H2O <=> Formate + 2,5-Diamino-6-(5-phospho-D-ribosylamino)pyrimidin-4(3H)-one + 2 Orthophosphate (R00425, EC 3.5.4.25). Catalysed by GTP cyclohydrolase II: RIB1 (QC763_213810).
Step 2: 2,5-Diamino-6-(5-phospho-D-ribosylamino)pyrimidin-4(3H)-one <=> 5-Amino-6-(5'-phosphoribosylamino)uracil. Reaction R03459.
Step 3: 5-Amino-6-(5'-phosphoribosylamino)uracil <=> 5-Amino-6-(5'-phospho-D-ribitylamino)uracil. Reaction R03458.
Step 4: 5-Amino-6-(5'-phospho-D-ribitylamino)uracil <=> 5-Amino-6-(1-D-ribitylamino)uracil. Reaction R07280.
Step 5: New starting compound: D-Ribulose 5-phosphate <=> L-3,4-Dihydroxybutan-2-one 4-phosphate. D-Ribulose 5-phosphate <=> L-3,4-Dihydroxybutan-2-one 4-phosphate + Formate (R07281, EC 4.1.99.12). Catalysed by 3,4-dihydroxy 2-butanone 4-phosphate synthase: RIB3 (QC763_406910).
Step 6: 5-Amino-6-(1-D-ribitylamino)uracil + L-3,4-Dihydroxybutan-2-one 4-phosphate <=> 6,7-Dimethyl-8-(D-ribityl)lumazine. 5-Amino-6-(1-D-ribitylamino)uracil + L-3,4-Dihydroxybutan-2-one 4-phosphate <=> 6,7-Dimethyl-8-(D-ribityl)lumazine + 2 H2O + Orthophosphate (R04457, EC 2.5.1.78). Catalysed by 6,7-dimethyl-8-ribityllumazine synthase: RIB4 (QC763_114060).
Step 7: 6,7-Dimethyl-8-(D-ribityl)lumazine <=> Riboflavin. 2 6,7-Dimethyl-8-(D-ribityl)lumazine <=> Riboflavin + 5-Amino-6-(1-D-ribitylamino)uracil (R00066, EC 2.5.1.9). Catalysed by riboflavin synthase: RIB5 (QC763_109820).
Step 8: Riboflavin <=> FMN. ATP + Riboflavin <=> ADP + FMN (R00549, EC 2.7.1.26). Catalysed by riboflavin kinase: FMN1 (QC763_408765).
Step 9: FMN <=> FAD. ATP + FMN <=> Diphosphate + FAD (R00161, EC 2.7.7.2). Catalysed by FAD synthetase: FAD1 (QC763_711650).

Siroheme biosynthesis, glutamyl-tRNA => siroheme (module M00846, partly present)
Step 1: L-Glutamyl-tRNA(Glu) <=> (S)-4-Amino-5-oxopentanoate. Reaction R04109.
Step 2: (S)-4-Amino-5-oxopentanoate <=> 5-Aminolevulinate. Reaction R02272.
Step 3: 5-Aminolevulinate <=> Porphobilinogen. Reaction R00036 (HEM2), as in step 2 of module M00868.
Step 4: Porphobilinogen <=> Hydroxymethylbilane. Reaction R00084 (HEM3_1), as in step 3 of module M00868.
Step 5: Hydroxymethylbilane <=> Uroporphyrinogen III. Reaction R03165 (HEM4), as in step 4 of module M00868.
Step 6: Uroporphyrinogen III <=> Precorrin 2. 2 S-Adenosyl-L-methionine + Uroporphyrinogen III <=> 2 S-Adenosyl-L-homocysteine + Precorrin 2 (R03194, EC 2.1.1.107). Catalysed by uroporphyrin-III C-methyltransferase: MET1 (QC763_115370).
Step 7: Precorrin 2 <=> Sirohydrochlorin. Precorrin 2 + NAD+ <=> Sirohydrochlorin + NADH + H+ (R03947, EC 1.3.1.76). Catalysed by precorrin-2 dehydrogenase / sirohydrochlorin ferrochelatase: MET8 (QC763_300330).
Step 8: Sirohydrochlorin <=> Siroheme. Siroheme + 2 H+ <=> Fe2+ + Sirohydrochlorin (R02864, EC 4.99.1.4). Catalysed by precorrin-2 dehydrogenase / sirohydrochlorin ferrochelatase: MET8.

Threonine biosynthesis, aspartate => homoserine => threonine (module M00018, partly present)
Step 1: L-Aspartate <=> 4-Phospho-L-aspartate. Reaction R00480.
Step 2: 4-Phospho-L-aspartate <=> L-Aspartate 4-semialdehyde. L-Aspartate 4-semialdehyde + Orthophosphate + NADP+ <=> 4-Phospho-L-aspartate + NADPH + H+ (R02291, EC 1.2.1.11). Catalysed by aspartate-semialdehyde dehydrogenase: HOM2 (QC763_114990).
Step 3: L-Aspartate 4-semialdehyde <=> L-Homoserine. L-Homoserine + NAD+ <=> L-Aspartate 4-semialdehyde + NADH + H+ (R01773, EC 1.1.1.3). Catalysed by homoserine dehydrogenase: HOM6 (QC763_408260). Alternatively: L-Homoserine + NADP+ <=> L-Aspartate 4-semialdehyde + NADPH + H+ (R01775, EC 1.1.1.3). Catalysed by homoserine dehydrogenase: HOM6.
Step 4: L-Homoserine <=> O-Phospho-L-homoserine. ATP + L-Homoserine <=> ADP + O-Phospho-L-homoserine (R01771, EC 2.7.1.39). Catalysed by homoserine kinase: THR1_1 (QC763_209670).
Step 5: O-Phospho-L-homoserine <=> L-Threonine. Reaction R01466.

Ornithine-ammonia cycle (module M00978, partly present)
Step 1: Ammonia <=> L-Glutamine. Reaction R00253.
Step 2: L-Glutamine <=> Carbamoyl phosphate. 2 ATP + L-Glutamine + HCO3- + H2O <=> 2 ADP + Orthophosphate + L-Glutamate + Carbamoyl phosphate (R00575, EC 6.3.5.5). Catalysed by carbamoyl-phosphate synthase large subunit: CPA2_1 (QC763_0016380); carbamoyl-phosphate synthase small subunit: CPA1 (QC763_601640); carbamoyl-phosphate synthase / aspartate carbamoyltransferase: URA2 (QC763_606090).
Step 3: Carbamoyl phosphate <=> L-Citrulline. Carbamoyl phosphate + L-Ornithine <=> Orthophosphate + L-Citrulline (R01398, EC 2.1.3.3). Catalysed by ornithine carbamoyltransferase: ARG3 (QC763_306440).
Step 4: L-Citrulline <=> N-(L-Arginino)succinate. ATP + L-Citrulline + L-Aspartate <=> AMP + Diphosphate + N-(L-Arginino)succinate (R01954, EC 6.3.4.5). Catalysed by argininosuccinate synthase: ARG12 (QC763_309370).
